Atrazine degradation in Burkholderia cepacia (strain J2315 / LMG 16656)
Subsystem of Path2Models BMID000000141094, a genome-scale metabolic model of Burkholderia cepacia (strain J2315 / LMG 16656). It holds 6 reactions and 15 genes.
The model assigns no subsystems; reactions are grouped by the KEGG pathway of their KEGG reaction, so a group may be only a fragment of its pathway. Arrows are two-way because the pipeline did not curate directions.

1. Urea amidohydrolase, EC 3.5.1.5
   2 H(+) + urea + H2O <=> CO(2) + 2 NH4(+)  (intracellular)
   Genes: BCAL3104 or BCAL3105 or BCAL3106 or MetaCyc_GJI4_3185_MONOMER or MetaCyc_GJI4_3186_MONOMER or MetaCyc_GJI4_3187_MONOMER
   KEGG R00131

2. urea-1-carboxylate amidohydrolase, EC 3.5.1.54
   3 H(+) + urea-1-carboxylate + H2O <=> 2 CO(2) + 2 NH4(+)  (intracellular)
   Genes: BCAS0273 or MetaCyc_GJI4_580_MONOMER or MetaCyc_GJI4_581_MONOMER or MetaCyc_GJI4_686_MONOMER or MetaCyc_GJI4_687_MONOMER or MetaCyc_GJI4_6755_MONOMER
   KEGG R00005

3. 4-(ethylamino)-2-hydroxy-6-(isopropylamino)-1,3,5-triazine ethylaminohydrolase, EC 3.5.99.3
   H2O + 4-amino-6-chloro-1,3,5-triazin-2-ol <=> 2 H(+) + ammelide + Cl(-)  (intracellular)
   Genes: BCAL2029 or BCAM2272
   KEGG R06966

4. Atrazine chlorohydrolase, EC 3.8.1.8
   H2O + atrazine <=> H(+) + 4-ethylamino-6-isopropylamino-1,3,5-triazin-2-ol + Cl(-)  (intracellular)
   Genes: MetaCyc_GJI4_2067_MONOMER
   KEGG R05558

5. 4-(Ethylamino)-2-hydroxy-6-(isopropylamino)-1,3,5-triazine ethylaminohydrolase, EC 3.5.99.3
   H(+) + 4-ethylamino-6-isopropylamino-1,3,5-triazin-2-ol + H2O <=> N-isopropylammelide + ethylamine  (intracellular)
   Genes: BCAL2029 or BCAM2272 or MetaCyc_GJI4_2067_MONOMER
   KEGG R05559

6. N-Isopropylammelide isopropylaminohydrolase, EC 3.5.99.4
   H(+) + N-isopropylammelide + H2O <=> cyanuric acid + isopropylaminium  (intracellular)
   KEGG R05560

Genes: BCAL3104, BCAL3105, BCAL3106, MetaCyc_GJI4_3185_MONOMER, MetaCyc_GJI4_3186_MONOMER, MetaCyc_GJI4_3187_MONOMER, BCAS0273, MetaCyc_GJI4_580_MONOMER, MetaCyc_GJI4_581_MONOMER, MetaCyc_GJI4_686_MONOMER, MetaCyc_GJI4_687_MONOMER, MetaCyc_GJI4_6755_MONOMER, BCAL2029, BCAM2272, MetaCyc_GJI4_2067_MONOMER